Path2Models BMID000000142701: Phosphonate and phosphinate metabolism
Organism: Listeria monocytogenes SLCC2376
2 reactions and 2 genes.
The model assigns no subsystems; reactions are grouped by the KEGG pathway of their KEGG reaction, so a group may be only a fragment of its pathway. Arrows are two-way because the pipeline did not curate directions.

- H2O + hydrogen phosphonatoacetate(2-) ⇌ H(+) + acetate + phosphate in the intracellular. Phosphonoacetate phosphonohydrolase (EC 3.11.1.2), encoded by LMOSLCC2376_0352.
- H(+) + CoA + N-acetyl demethylphosphinothricin ⇌ acetyl-CoA(4-) + demethyl-phosphinothricin in the intracellular. acetyl-CoA:demethylphosphinothricin N-acetyltransferase (EC 2.3.1.-), encoded by LMOSLCC2376_1355.